# Nitrogen metabolism - Pseudoalteromonas sp. A25
KEGG pathway psaz00910
Organism: Pseudoalteromonas sp. A25 (Prokaryotes > Bacteria > other Gammaproteobacteria > Pseudoalteromonas)
Projected from a reference pathway through KEGG orthologs, so not all of it need apply to this organism.
Class: Metabolism > Energy metabolism

Reactions:
  Ammonia => L-Glutamine. ATP + L-Glutamate + Ammonia <=> ADP + Orthophosphate + L-Glutamine (R00253, EC 6.3.1.2). Catalysed by glutamine synthetase: glnA (PA25_30320).
  L-Glutamate <=> Ammonia. L-Glutamate + NAD+ + H2O <=> 2-Oxoglutarate + Ammonia + NADH + H+ (R00243, EC 1.4.1.2). Catalysed by glutamate dehydrogenase: gdh (PA25_17870).
  L-Glutamate <=> Ammonia. L-Glutamate + NADP+ + H2O <=> 2-Oxoglutarate + Ammonia + NADPH + H+ (R00248, EC 1.4.1.13, 1.4.1.4). Catalysed by glutamate dehydrogenase (NADP+): PA25_11480; glutamate synthase (NADPH) large chain: gltB (PA25_20170); glutamate synthase (NADPH) small chain: gltD (PA25_20160).
  L-Glutamine => L-Glutamate. 2 L-Glutamate + NADP+ <=> L-Glutamine + 2-Oxoglutarate + NADPH + H+ (R00114, EC 1.4.1.13). Catalysed by glutamate synthase (NADPH) large chain: gltB; glutamate synthase (NADPH) small chain: gltD.
  CO2 => HCO3-. HCO3- + H+ <=> CO2 + H2O (R10092, EC 4.2.1.1). Catalysed by carbonic anhydrase: yadF (PA25_30730).
